Xylene degradation in Coraliomargarita akajimensis (strain DSM 45221 / IAM 15411 / JCM 23193 / KCTC 12865)
Subsystem of Path2Models BMID000000141557, a genome-scale metabolic model of Coraliomargarita akajimensis (strain DSM 45221 / IAM 15411 / JCM 23193 / KCTC 12865). It holds 3 reactions and 3 genes.
The model assigns no subsystems; reactions are grouped by the KEGG pathway of their KEGG reaction, so a group may be only a fragment of its pathway. Arrows are two-way because the pipeline did not curate directions.

- H(+) + NADH(2-) + acetyl-CoA(4-) <-> CoA + acetaldehyde + NAD(+) in the intracellular. acetaldehyde:NAD+ oxidoreductase (CoA-acetylating) (EC 1.2.1.10), encoded by MetaCyc_GI4D_222_MONOMER or MetaCyc_GI4D_447_MONOMER.
- 2-Hydroxy-cis-hex-2,4-dienoate + H2O <-> 4-hydroxy-2-oxohexanoate in the intracellular. R05297 (EC 4.2.1.132, 4.2.1.80), encoded by MetaCyc_GI4D_975_MONOMER.
- pyruvate + propanal <-> 4-hydroxy-2-oxohexanoate in the intracellular. R05298 (EC 4.1.3.-, 4.1.3.39), no gene assigned.

Genes: MetaCyc_GI4D_222_MONOMER, MetaCyc_GI4D_447_MONOMER, MetaCyc_GI4D_975_MONOMER